Path2Models BMID000000141096: Ubiquinone and other terpenoid-quinone biosynthesis
Organism: Acinetobacter baumannii (strain AB0057)
23 reactions and 19 genes.
The model assigns no subsystems; reactions are grouped by the KEGG pathway of their KEGG reaction, so a group may be only a fragment of its pathway. Arrows are two-way because the pipeline did not curate directions.

- H(+) + 2-methoxy-6-(all-trans-octaprenyl)phenol + S-adenosyl-L-homocysteine <-> S-adenosyl-L-methionine + 3-(all-trans-octaprenyl)benzene-1,2-diol in the intracellular. S-adenosyl-L-methionine:3-(all-trans-octaprenyl)benzene-1,2-diol 2-O-methyltransferase (EC 2.1.1.222, 2.1.1.64), encoded by AB57_0076 or MetaCyc_GHQY_80_MONOMER.
- 3-(all-trans-octaprenyl)benzene-1,2-diol + H2O + NADP(+) <-> H(+) + 2-octaprenylphenol + dioxygen + NADPH in the intracellular. R04987 (EC 1.14.13.-), encoded by AB57_0427 or MetaCyc_GHQY_442_MONOMER.
- H(+) + 4-hydroxy-3-octaprenylbenzoate <-> CO(2) + 2-octaprenylphenol in the intracellular. 3-octaprenyl-4-hydroxybenzoate carboxy-lyase (EC 4.1.1.-), no gene assigned.
- CO(2) + homogentisate <-> 3-(4-hydroxyphenyl)pyruvate + dioxygen in the intracellular. 4-Hydroxyphenylpyruvate:oxygen oxidoreductase (hydroxylating,decarboxylating) (EC 1.13.11.27), encoded by AB57_3871 or MetaCyc_GHQY_3860_MONOMER.
- 2-oxoglutarate + L-tyrosine zwitterion <-> 3-(4-hydroxyphenyl)pyruvate + L-glutamate in the intracellular. L-tyrosine:2-oxoglutarate aminotransferase (EC 2.6.1.1, 2.6.1.5, 2.6.1.57, 2.6.1.9), encoded by AB57_2951 or AB57_0737 or AB57_0120.
- H2O + NADP(+) + 2-Polyprenyl-6-hydroxyphenol <-> H(+) + dioxygen + 2-Polyprenylphenol + NADPH in the intracellular. 2-polyprenylphenol,NADPH:oxygen oxidoreductase (6-hydroxylating), encoded by AB57_0427.
- H2O + NADP(+) + 2-Polyprenyl-3-methyl-5-hydroxy-6-methoxy-1,4-benzoquinone <-> H(+) + dioxygen + NADPH + 2-Polyprenyl-3-methyl-6-methoxy-1,4-benzoquinone in the intracellular. R08775 (EC 1.14.13.-), encoded by AB57_2467.
- S-adenosyl-L-homocysteine + 2-Polyprenyl-3-methyl-6-methoxy-1,4-benzoquinone <-> S-adenosyl-L-methionine + 2-Polyprenyl-6-methoxy-1,4-benzoquinone in the intracellular. R08774 (EC 2.1.1.201), encoded by AB57_0429.
- H2O + 2-Polyprenyl-6-methoxy-1,4-benzoquinone <-> dioxygen + 2-Polyprenyl-6-methoxyphenol in the intracellular. R08773 (EC 1.14.13.-), encoded by AB57_1120.
- H(+) + S-adenosyl-L-homocysteine + 2-Polyprenyl-6-methoxyphenol <-> S-adenosyl-L-methionine + 2-Polyprenyl-6-hydroxyphenol in the intracellular. S-adenosyl-L-methionine:3-polyprenylcatechol 1-O-methyltransferase (EC 2.1.1.222), encoded by AB57_0076.
- S-adenosyl-L-homocysteine + Ubiquinone <-> S-adenosyl-L-methionine + 2-Polyprenyl-3-methyl-5-hydroxy-6-methoxy-1,4-benzoquinone in the intracellular. R08781 (EC 2.1.1.114, 2.1.1.64), encoded by AB57_0076.
- H(+) + S-adenosyl-L-homocysteine + Ubiquinone-8 <-> S-adenosyl-L-methionine + 5-hydroxy-6-methoxy-3-methyl-2-octaprenyl-1,4-benzoquinone in the intracellular. R05614 (EC 2.1.1.64), encoded by AB57_0076.
- H(+) + Phylloquinone + S-adenosyl-L-homocysteine <-> S-adenosyl-L-methionine + demethylphylloquinone in the intracellular. R06859 (EC 2.1.1.163), encoded by AB57_0429.
- H(+) + S-adenosyl-L-homocysteine + Menaquinone <-> S-adenosyl-L-methionine + 2-Demethylmenaquinone in the intracellular. S-adenosyl-L-methione:demethylmenaquinone methyltransferase (EC 2.1.1.163), encoded by AB57_0429.
- H(+) + S-adenosyl-L-homocysteine + 2-Octaprenyl-3-methyl-6-methoxy-1,4-benzoquinone <-> S-adenosyl-L-methionine + 6-methoxy-2-octaprenyl-1,4-benzoquinone in the intracellular. methyltransferase (EC 2.1.1.163, 2.1.1.201), encoded by AB57_0429.
- 2-methoxy-6-(all-trans-octaprenyl)phenol + dioxygen + NADPH <-> 6-methoxy-2-octaprenyl-1,4-benzoquinone + H2O + NADP(+) in the intracellular. R04989 (EC 1.14.13.-), encoded by AB57_1120.
- H(+) + H2O + NADP(+) + 2-Hexaprenyl-3-methyl-5-hydroxy-6-methoxy-1,4-benzoquinone <-> H(+) + dioxygen + NADPH + 2-Hexaprenyl-3-methyl-6-methoxy-1,4-benzoquinone in the intracellular. R04984 (EC 1.14.13.-), encoded by AB57_2467.
- H(+) + NADH(2-) + Menaquinone <-> NAD(+) + Menaquinol in the intracellular. NADH:menaquinone oxidoreductase (EC 1.6.5.2), encoded by AB57_3273.
- H(+) + NADH(2-) + Phylloquinone <-> phyllohydroquinone + NAD(+) in the intracellular. NADH:phylloquinone oxidoreductase (EC 1.6.5.2), encoded by AB57_3273.
- 4-hydroxybenzoate + pyruvate <-> chorismate(2-) in the intracellular. chorismate pyruvate-lyase (4-hydroxybenzoate-forming) (EC 4.1.3.40), encoded by AB57_2782 or MetaCyc_GHQY_2773_MONOMER.
- chorismate(2-) <-> isochorismate(2-) in the intracellular. chorismate hydroxymutase (EC 5.4.4.2, 5.4.99.6), encoded by AB57_2802 or MetaCyc_GHQY_2793_MONOMER.
- H(+) + diphosphate(3-) + 4-Hydroxy-3-polyprenylbenzoate <-> 4-hydroxybenzoate + all-trans-Polyprenyl diphosphate in the intracellular. Polyisopentenylpyrolinate:4-hydroxybenzoate nonaprenyltransferase (EC 2.5.1.-, 2.5.1.39), encoded by AB57_2781.
- 4-hydroxybenzoate + all-trans-Octaprenyl diphosphate <-> diphosphate(3-) + 4-hydroxy-3-octaprenylbenzoate in the intracellular. all-trans-octaprenyl-diphosphate:4-hydroxybenzoate 3-octaprenyltransferase (EC 2.5.1.-, 2.5.1.39), encoded by AB57_2781 or MetaCyc_GHQY_2772_MONOMER.

Genes: AB57_0076, MetaCyc_GHQY_80_MONOMER, AB57_0427, MetaCyc_GHQY_442_MONOMER, AB57_2782, MetaCyc_GHQY_2773_MONOMER, AB57_2802, MetaCyc_GHQY_2793_MONOMER, AB57_3871, MetaCyc_GHQY_3860_MONOMER, AB57_2781, MetaCyc_GHQY_2772_MONOMER, AB57_0429, AB57_2467, AB57_1120, AB57_3273, AB57_2951, AB57_0737, AB57_0120